Lreu_ra_me (Lactobacillus_reuteri_MM41A_GEM): superpathway of 5-aminoimidazole ribonucleotide biosynthesis
Organism: Limosilactobacillus reuteri
3 reactions and 3 genes.

- 5-phospho-beta-D-ribosylamine + ATP + glycine -> N1-(5-phospho-beta-D-ribosyl)glycinamide + ADP + H+ + phosphate in the unknownCompartment1. phosphoribosylaminemdashglycine ligase;phosphoribosylglycinamidine synthetase;phosphoribosylglycinamide ligase, encoded by MBLCLPDI_00151.
- 2-(formamido)-N1-(5-phospho-beta-D-ribosyl)acetamidine + ATP -> 5-amino-1-(5-phospho-beta-D-ribosyl)imidazole + ADP + H+ + phosphate in the unknownCompartment1. phosphoribosylformylglycinamidine cyclo-ligase;phosphoribosylformylglycinamide cyclo-ligase;phosphoribosylaminoimidazole synthetase, encoded by MBLCLPDI_00148.
- 5-phospho-beta-D-ribosylamine + L-glutamate + diphosphate <-> L-glutamine + 5-phospho-alpha-D-ribose 1-diphosphate + H2O in the unknownCompartment1. amidophosphoribosyltransferase;phosphoribosylpyrophosphate amidotransferase, encoded by MBLCLPDI_00147.